A KEGG organism pathway
Organism: Ligilactobacillus salivarius JCM1046 (Prokaryotes > Bacteria > Bacilli > Ligilactobacillus)
Derived from the reference map by orthology, which does not show that the pathway is active here.

Reactions
- L-Glutamate => L-Glutamyl 5-phosphate. ATP + L-Glutamate <=> ADP + L-Glutamyl 5-phosphate (R00239, EC 2.7.2.11). Catalysed by glutamate 5-kinase: proB (LSJ_1668c).
- L-Glutamyl 5-phosphate => L-Glutamate 5-semialdehyde. L-Glutamate 5-semialdehyde + Orthophosphate + NADP+ <=> L-Glutamyl 5-phosphate + NADPH + H+ (R03313, EC 1.2.1.41). Catalysed by glutamate-5-semialdehyde dehydrogenase: proA (LSJ_1667c).

This pathway is Carbapenem biosynthesis - Ligilactobacillus salivarius JCM1046.
KEGG pathway lsj00332
Class: Metabolism > Biosynthesis of other secondary metabolites
